Glycerophospholipid metabolism in Limosilactobacillus reuteri
Subsystem of Lactobacillus reuteri strain 114h (Tjmoutinho/Lactobacillus), a genome-scale metabolic model of Limosilactobacillus reuteri. It holds 9 reactions and 6 genes.
The model file names no subsystems; reactions are grouped by the subsystem or pathway that their identifiers have in BiGG, VMH, KEGG or MetaCyc, so a group may be only a fragment of its pathway.

1. sn-Glycero-3-phosphocholine glycerophosphohydrolase, EC 3.1.4.2, 3.1.4.46
   H2O + Glycerophosphocholine => H+ + Glycerol-3-phosphate + Choline  (cytosol)
   Genes: 1598_._325_._peg_._556

2. sn-Glycerol-3-phosphate:NADP+ 2-oxidoreductase, EC 1.1.1.94
   NADP + Glycerol-3-phosphate <=> NADPH + H+ + Glycerone-phosphate  (cytosol)
   Genes: 1598_._325_._peg_._881 or 1598_._325_._peg_._881

3. sn-Glycerol-3-phosphate:NAD+ 2-oxidoreductase, EC 1.1.1.8, 1.1.1.94
   NAD + Glycerol-3-phosphate <=> NADH + H+ + Glycerone-phosphate  (cytosol)
   Genes: 1598_._325_._peg_._881 or 1598_._325_._peg_._881

4. Acyl-CoA:glycerone-phosphate O-acyltransferase, EC 2.3.1.42
   Glycerone-phosphate + Acyl-CoA <=> CoA + Acylglycerone phosphate  (cytosol)
   Genes: 1598_._325_._peg_._2049

5. sn-Glycero-3-phosphoethanolamine glycerophosphohydrolase, EC 3.1.4.2, 3.1.4.46
   H2O + Glycerophosphoethanolamine <=> H+ + Glycerol-3-phosphate + Aminoethanol  (cytosol)
   Genes: 1598_._325_._peg_._556

6. CTP:sn-glycerol-3-phosphate cytidylyltransferase, EC 2.7.7.39
   CTP + Glycerol-3-phosphate => PPi + CDPglycerol  (cytosol)

7. ethanolamine ammonia-lyase (acetaldehyde-forming), EC 4.3.1.7
   Aminoethanol <=> NH3 + Acetaldehyde  (cytosol)
   Genes: 1598_._325_._peg_._632

8. ATP:choline phosphotransferase, EC 2.7.1.32
   ATP + Choline <=> ADP + H+ + Phosphocholine  (cytosol)
   Genes: 1598_._325_._peg_._1797

9. CTP:ethanolamine-phosphate cytidylyltransferase, EC 2.7.7.14
   CTP + Phosphoethanolamine <=> PPi + CDPethanolamine  (cytosol)
   Genes: 1598_._325_._peg_._1148

Genes: 1598_._325_._peg_._632, 1598_._325_._peg_._881, 1598_._325_._peg_._556, 1598_._325_._peg_._1148, 1598_._325_._peg_._1797, 1598_._325_._peg_._2049